De Novo Triacylglycerol Biosynthesis TG(18:1(11Z)/24:0/18:2(9Z,12Z)) (SMP0154780)

Organism: Bos taurus
Category: Metabolite Pathway / Metabolic
Propagated by homology from SMP0021768

Description:
A triglyceride (TG, triacylglycerol, TAG, or triacylglyceride) is an ester derived from glycerol and three fatty acids. Triglycerides are the main constituents of body fat in humans and other animals, as well as vegetable fat. They are also present in the blood to enable the bidirectional transference of adipose fat and blood glucose from the liver, and are a major component of human skin oils. (Wikipedia) De novo biosynthesis of triglycerides is also known as the phosphatidic acid pathway, and it is mainly associated with the liver and adipose tissue. All membrane-localized enzymes are coloured dark green in the image. First, dihydroxyacetone phosphate (or glycerone phosphate) from glycolysis is used by the cytosolic enzyme glycerol-3-phosphate dehydrogenase [NAD(+)] to synthesize sn-glycerol 3-phosphate. Second, the mitochondrial outer membrane enzyme glycerol-3-phosphate acyltransferase esterifies an acyl-group to the sn-1 position of sn-glycerol 3-phosphate to form 1-acyl-sn-glycerol 3-phosphate (lysophosphatidic acid or LPA). The next three steps are localized to the endoplasmic reticulum membrane. The enzyme 1-acyl-sn-glycerol-3-phosphate acyltransferase converts LPA into phosphatidic acid (1,2-diacyl-sn-glycerol 3-phosphate) by esterifying an acyl-group to the sn-2 position of the glycerol backbone. Next, magnesium-dependent phosphatidate phosphatase catalyzes the conversion of phosphatidic acid into diacylglycerol. Last, the enzyme diacylglycerol O-acyltransferase synthesizes triacylglycerol from diacylglycerol and a fatty acyl-CoA.

Reactions among these elements:
1. Dihydroxyacetone phosphate + NADH => Glycerol 3-phosphate + NAD; enzyme: Glycerol-3-phosphate dehydrogenase [NAD(+)], cytoplasmic (GPD1)
2. cis-Vaccenoyl-CoA + Glycerol 3-phosphate => Coenzyme A + LysoPA(18:1(11Z)/0:0); enzyme: Glycerol-3-phosphate acyltransferase (GNPAT), glycerol-3-phosphate acyltransferase
3. LysoPA(18:1(11Z)/0:0) + Tetracosanoyl-CoA   => Coenzyme A + PA(18:1(11Z)/24:0); enzyme: 1-Acyl-sn-glycerol-3-phosphate acyltransferase (AGPAT1)
4. PA(18:1(11Z)/24:0) + Water => DG(18:1(11Z)/24:0/0:0) + Phosphate; enzyme: Phosphatidate phosphatase
5. DG(18:1(11Z)/24:0/0:0) + Linoleoyl-CoA => TG(18:1(11Z)/24:0/18:2(9Z,12Z)) + Coenzyme A; enzyme: Diacylglycerol O-acyltransferase

Proteins:
Glycerol-3-phosphate dehydrogenase [NAD(+)], cytoplasmic (GPD1, Q5EA88)

Metabolites:
cis-Vaccenoyl-CoA; Coenzyme A; DG(18:1(11Z)/24:0/0:0); Dihydroxyacetone phosphate; Glycerol 3-phosphate; Hydrogen Ion; Linoleoyl-CoA; LysoPA(18:1(11Z)/0:0); NAD; NADH; PA(18:1(11Z)/24:0); Phosphate; Tetracosanoyl-CoA  ; TG(18:1(11Z)/24:0/18:2(9Z,12Z)); Water

References:
PMID 16305752, PMID 16276094, PMID 11860120, PMID 19393038, PMID 11827942, PMID 12077321